One subsystem of SRR9275499.asm1 (Gibbons-Lab/2021_microbiome_course_data), a genome-scale metabolic model of an organism or community that the file does not name: 3 reactions and 2 genes.
The model file names no subsystems; reactions are grouped by the subsystem or pathway that their identifiers have in BiGG, VMH, KEGG or MetaCyc, so a group may be only a fragment of its pathway.

1. L-aspartate oxidase, EC 1.4.1.21
   L-Aspartate + NAD+ → 2 H+ + Iminoaspartate + NADH  (cytosol)
   Genes: k141_60_64

2. L-aspartate oxidase, EC 1.4.1.21
   L-Aspartate + NADP+ → 2 H+ + Iminoaspartate + NADPH  (cytosol)
   Genes: k141_60_64

3. NAPRTase (rev), EC 2.4.2.11
   H+ + Nicotinate + 5-Phospho-alpha-D-ribose 1-diphosphate ⇌ Nicotinate D-ribonucleotide + Diphosphate  (cytosol)
   Genes: k141_41_1

Subsystem: Nicotinate and nicotinamide metabolism